One subsystem of KBase model GCF_000013665.1, a genome-scale metabolic model of Saccharophagus degradans 2-40: 12 reactions and 11 genes.
The model file names no subsystems; reactions are grouped by the subsystem or pathway that their identifiers have in BiGG, VMH, KEGG or MetaCyc, so a group may be only a fragment of its pathway.

1. ATP:D-ribulose 5-phosphotransferase, EC 2.7.1.16, 2.7.1.47
   ATP + D-Ribulose <=> ADP + H+ + D-Ribulose5-phosphate  (cytosol)
   Genes: SDE_RS04095
   KEGG R01526

2. L-Arabinose aldose-ketose-isomerase, EC 5.3.1.4
   L-Arabinose <=> L-Ribulose  (cytosol)
   Genes: araA [SDE_RS04105]
   KEGG R01761

3. ATP:L-ribulose 5-phosphotransferase, EC 2.7.1.16
   ATP + L-Ribulose <=> ADP + H+ + L-ribulose-5-phosphate  (cytosol)
   Genes: SDE_RS04095
   KEGG R02439

4. L-ribulose-5-phosphate 4-epimerase, EC 5.1.3.4
   L-ribulose-5-phosphate <=> D-Xylulose5-phosphate  (cytosol)
   Genes: SDE_RS04100
   KEGG R05850

5. ATP:D-xylulose 5-phosphotransferase, EC 2.7.1.17
   ATP + D-Lyxulose <=> ADP + H+ + D-Xylulose5-phosphate  (cytosol)
   Genes: SDE_RS13105
   KEGG R01639

6. D-xylose aldose-ketose-isomerase, EC 5.3.1.5
   Xylose <=> D-Lyxulose  (cytosol)
   Genes: xylA [SDE_RS13100]
   KEGG R01432

7. UTP:alpha-D-glucose-1-phosphate uridylyltransferase, EC 2.7.7.9
   UTP + Glucose-1-phosphate <=> PPi + UDP-glucose  (cytosol)
   Genes: galU [SDE_RS05265]
   KEGG R00289

8. D-Galacturonate aldose-ketose-isomerase, EC 5.3.1.12
   D-Galacturonate <=> D-Tagaturonate  (cytosol)
   Genes: uxaC [SDE_RS04965] and uxaC [SDE_RS06670]
   KEGG R01983

9. D-altronate hydro-lyase (2-dehydro-3-deoxy-D-gluconate-forming), EC 4.2.1.7
   D-Altronate => H2O + 2-keto-3-deoxygluconate  (cytosol)
   Genes: SDE_RS05040
   KEGG R01540

10. D-Mannonate:NAD+ 5-oxidoreductase, EC 1.1.1.57
   NAD + D-Mannonate <=> NADH + H+ + D-Fructuronate  (cytosol)
   Genes: SDE_RS04970 and SDE_RS06665
   KEGG R02454

11. D-glucuronate aldose-ketose-isomerase, EC 5.3.1.12
   Glucuronate <=> D-Fructuronate  (cytosol)
   Genes: uxaC [SDE_RS04965] and uxaC [SDE_RS06670]
   KEGG R01482

12. D-mannonate hydro-lyase, EC 4.2.1.8
   D-Mannonate => H2O + 2-keto-3-deoxygluconate  (cytosol)
   Genes: uxuA [SDE_RS09935] and uxuA [SDE_RS06675]
   KEGG R05606

Subsystem: Pentose and glucuronate interconversions